Glycine, serine and threonine metabolism - Salmonella bongori serovar 48:z41:--
KEGG pathway sbv00260
Organism: Salmonella bongori serovar 48:z41:-- (Prokaryotes > Bacteria > Enterobacteria > Salmonella)
Genes are placed on KEGG's reference pathway by orthology. The organism may not use every step.
Class: Metabolism > Amino acid metabolism

Serine is derived from 3-phospho-D-glycerate, an intermediate of glycolysis, and glycine is derived from serine. Threonine is an essential amino acid, which animals cannot synthesize. In bacteria and plants, threonine is derived from aspartate.

## Threonine biosynthesis, aspartate => homoserine => threonine (module M00018, complete in this genome)
Step 1: L-Aspartate => 4-Phospho-L-aspartate. ATP + L-Aspartate <=> ADP + 4-Phospho-L-aspartate (R00480, EC 2.7.2.4). Catalysed by aspartate kinase: N643_18500; bifunctional aspartokinase / homoserine dehydrogenase 1: thrA (N643_00005); bifunctional aspartokinase / homoserine dehydrogenase 2: metL (N643_18100).
Step 2: 4-Phospho-L-aspartate => L-Aspartate 4-semialdehyde. L-Aspartate 4-semialdehyde + Orthophosphate + NADP+ <=> 4-Phospho-L-aspartate + NADPH + H+ (R02291, EC 1.2.1.11). Catalysed by aspartate-semialdehyde dehydrogenase: N643_15565.
Step 3: L-Aspartate 4-semialdehyde <=> L-Homoserine. L-Homoserine + NAD+ <=> L-Aspartate 4-semialdehyde + NADH + H+ (R01773, EC 1.1.1.3). Catalysed by bifunctional aspartokinase / homoserine dehydrogenase 1: thrA; bifunctional aspartokinase / homoserine dehydrogenase 2: metL. Alternatively: L-Homoserine + NADP+ <=> L-Aspartate 4-semialdehyde + NADPH + H+ (R01775, EC 1.1.1.3). Catalysed by bifunctional aspartokinase / homoserine dehydrogenase 1: thrA; bifunctional aspartokinase / homoserine dehydrogenase 2: metL.
Step 4: L-Homoserine => O-Phospho-L-homoserine. ATP + L-Homoserine <=> ADP + O-Phospho-L-homoserine (R01771, EC 2.7.1.39). Catalysed by homoserine kinase: N643_00010.
Step 5: O-Phospho-L-homoserine => L-Threonine. O-Phospho-L-homoserine + H2O <=> L-Threonine + Orthophosphate (R01466, EC 4.2.3.1). Catalysed by threonine synthase: N643_00015.

## Serine biosynthesis, glycerate-3P => serine (module M00020, complete in this genome)
Step 1: 3-Phospho-D-glycerate <=> 3-Phosphonooxypyruvate. 3-Phospho-D-glycerate + NAD+ <=> 3-Phosphonooxypyruvate + NADH + H+ (R01513, EC 1.1.1.95). Catalysed by D-3-phosphoglycerate dehydrogenase / 2-oxoglutarate reductase: N643_13025.
Step 2: 3-Phosphonooxypyruvate <=> O-Phospho-L-serine. O-Phospho-L-serine + 2-Oxoglutarate <=> 3-Phosphonooxypyruvate + L-Glutamate (R04173, EC 2.6.1.52). Catalysed by phosphoserine aminotransferase: N643_04145.
Step 3: O-Phospho-L-serine => L-Serine. O-Phospho-L-serine + H2O <=> L-Serine + Orthophosphate (R00582, EC 3.1.3.3). Catalysed by phosphoserine phosphatase: N643_20490.

## Glycine cleavage system (module M00621, complete in this genome)
Step 1: Glycine + Lipoylprotein <=> [Protein]-S8-aminomethyldihydrolipoyllysine + CO2 (R03425, EC 1.4.4.2). Catalysed by glycine cleavage system P protein (glycine dehydrogenase): N643_12980.
Step 2: [Protein]-S8-aminomethyldihydrolipoyllysine + Tetrahydrofolate <=> Dihydrolipoylprotein + 5,10-Methylenetetrahydrofolate + Ammonia (R04125, EC 2.1.2.10). Catalysed by glycine cleavage system T protein (aminomethyltransferase): gcvT (N643_12990).
Step 3: Dihydrolipoylprotein => Lipoylprotein. Dihydrolipoylprotein + NAD+ <=> Lipoylprotein + NADH + H+ (R03815, EC 1.8.1.4). Catalysed by dihydrolipoyl dehydrogenase: N643_00715.
Step 4: From the substrate of step 2: Glycine + Tetrahydrofolate => Ammonia + 5,10-Methylenetetrahydrofolate. Glycine + Tetrahydrofolate + NAD+ <=> 5,10-Methylenetetrahydrofolate + Ammonia + CO2 + NADH + H+ (R01221, EC 1.4.1.27). Catalysed by glycine cleavage system P protein (glycine dehydrogenase): N643_12980; dihydrolipoyl dehydrogenase: N643_00715; glycine cleavage system T protein (aminomethyltransferase): gcvT; glycine cleavage system H protein: N643_12985.

## Further reactions
  Glycine <=> L-Serine. 5,10-Methylenetetrahydrofolate + Glycine + H2O <=> Tetrahydrofolate + L-Serine (R00945, EC 2.1.2.1). Catalysed by glycine hydroxymethyltransferase: glyA (N643_11335).
  L-Serine => Pyruvate. L-Serine <=> Pyruvate + Ammonia (R00220, EC 4.3.1.17, 4.3.1.19). Catalysed by L-serine dehydratase: N643_08175, N643_09790, N643_12655, N643_14165; threonine dehydratase: N643_14185, N643_17240.
  L-Threonine <=> Glycine. L-Threonine <=> Glycine + Acetaldehyde (R00751, EC 4.1.2.48). Catalysed by threonine aldolase: N643_03935.
  Glycine <=> L-2-Amino-3-oxobutanoic acid. Acetyl-CoA + Glycine <=> CoA + L-2-Amino-3-oxobutanoic acid (R00371, EC 2.3.1.29). Catalysed by glycine C-acetyltransferase: N643_16365.
  Glycine <=> L-Allothreonine. L-Allothreonine <=> Glycine + Acetaldehyde (R06171, EC 4.1.2.48). Catalysed by threonine aldolase: N643_03935.
  L-Allothreonine => L-2-Amino-3-oxobutanoic acid. L-Allothreonine + NADP+ <=> L-2-Amino-3-oxobutanoic acid + NADPH + H+ (R10851, EC 1.1.1.381). Catalysed by 3-hydroxy acid dehydrogenase / malonic semialdehyde reductase: N643_06405.
  L-Threonine => 2-Oxobutanoate. L-Threonine <=> 2-Oxobutanoate + Ammonia (R00996, EC 4.3.1.19). Catalysed by threonine dehydratase: N643_14185, N643_17240.
  L-Threonine => L-2-Amino-3-oxobutanoic acid. L-Threonine + NAD+ <=> L-2-Amino-3-oxobutanoic acid + NADH + H+ (R01465, EC 1.1.1.103). Catalysed by threonine 3-dehydrogenase: tdh (N643_16360).
  L-Serine <=> D-Serine (R00589, EC 5.1.1.10). Catalysed by amino-acid racemase: N643_12840.
  L-Serine => Phosphatidylserine. CDP-diacylglycerol + L-Serine <=> CMP + Phosphatidylserine (R01800, EC 2.7.8.8). Catalysed by CDP-diacylglycerol---serine O-phosphatidyltransferase: pssA (N643_11520).
  L-Serine => L-Tryptophan. L-Serine + Indoleglycerol phosphate <=> L-Tryptophan + D-Glyceraldehyde 3-phosphate + H2O (R02722, EC 4.2.1.20). Catalysed by tryptophan synthase alpha chain: N643_07660; tryptophan synthase beta chain: N643_07655.
  D-Glycerate <=> Hydroxypyruvate. D-Glycerate + NAD+ <=> Hydroxypyruvate + NADH + H+ (R01388, EC 1.1.1.81). Catalysed by glyoxylate/hydroxypyruvate/2-ketogluconate reductase: N643_16115; glyoxylate/hydroxypyruvate reductase: ghrA (N643_04625).
  D-Glycerate <=> Hydroxypyruvate. D-Glycerate + NADP+ <=> Hydroxypyruvate + NADPH + H+ (R01392, EC 1.1.1.79, 1.1.1.81). Catalysed by glyoxylate/hydroxypyruvate/2-ketogluconate reductase: N643_16115; glyoxylate/hydroxypyruvate reductase: ghrA.
  D-Glycerate => 2-Phospho-D-glycerate. D-Glycerate + ATP <=> 2-Phospho-D-glycerate + ADP (R08572, EC 2.7.1.165). Catalysed by glycerate 2-kinase: N643_11050, N643_12595, N643_14200.
  2-Phospho-D-glycerate <=> 3-Phospho-D-glycerate (R01518, EC 5.4.2.11, 5.4.2.12). Catalysed by 2,3-bisphosphoglycerate-dependent phosphoglycerate mutase: gpmA (N643_03320); 2,3-bisphosphoglycerate-independent phosphoglycerate mutase: N643_16340; 2,3-bisphosphoglycerate-dependent phosphoglycerate mutase: N643_20525.

## Compounds on the reference map, across all species
CO2; Ammonia; Pyruvate; Glycine; Glyoxylate; L-Aspartate; L-Serine; L-Tryptophan; L-Cysteine; Tetrahydrofolate; 2-Oxobutanoate; Choline; 5,10-Methylenetetrahydrofolate; Hydroxypyruvate; L-Threonine; 3-Phospho-D-glycerate; Sarcosine; D-Glycerate; L-Homoserine; Creatine; 5-Aminolevulinate; L-Aspartate 4-semialdehyde; Methylglyoxal; Betaine aldehyde; Guanidinoacetate; 2-Phospho-D-glycerate; Betaine; D-Serine; 1,3-Diaminopropane; O-Phospho-L-serine; N,N-Dimethylglycine; O-Phospho-L-homoserine; [Protein]-S8-aminomethyldihydrolipoyllysine; Aminoacetone; Lipoylprotein; L-Cystathionine; Phosphatidylserine; Dihydrolipoylprotein; 4-Phospho-L-aspartate; (R)-1-Aminopropan-2-ol; 3-Phosphonooxypyruvate; L-2,4-Diaminobutanoate; L-2-Amino-3-oxobutanoic acid; L-Allothreonine; Ectoine; N(gamma)-Acetyldiaminobutyrate; 5-Hydroxyectoine; N(alpha)-Acetyl-L-2,4-diaminobutyrate

## Modules complete in this genome
  Serine biosynthesis, glycerate-3P => serine (M00020)
  Threonine biosynthesis, aspartate => homoserine => threonine (M00018)
  Glycine cleavage system (M00621)

## Related pathways
  Glycolysis / Gluconeogenesis; Citrate cycle (TCA cycle); Purine metabolism; Alanine, aspartate and glutamate metabolism; Cysteine and methionine metabolism; Valine, leucine and isoleucine biosynthesis; Lysine biosynthesis; Arginine and proline metabolism; Cyanoamino acid metabolism; D-Amino acid metabolism; Glycerophospholipid metabolism; Sphingolipid metabolism; Pyruvate metabolism; Glyoxylate and dicarboxylate metabolism; Propanoate metabolism; Methane metabolism; Porphyrin metabolism; Sulfur metabolism
